A KEGG organism pathway
Organism: Paracoccus mutanolyticus (Prokaryotes > Bacteria > Alphaproteobacteria > Paracoccus)
Genes are placed on KEGG's reference pathway by orthology. The organism may not use every step.
Only part of this genome's gene assignments is listed here.

## Reaction sequence 1
1) Tetrahydrofolate => 5,10-Methylenetetrahydrofolate. 5,10-Methylenetetrahydrofolate + Glycine + H2O <=> Tetrahydrofolate + L-Serine (R00945, EC 2.1.2.1). Catalysed by glycine hydroxymethyltransferase: glyA (DPM13_14435).
2) 5,10-Methylenetetrahydrofolate <=> 5,10-Methenyltetrahydrofolate. 5,10-Methylenetetrahydrofolate + NADP+ <=> 5,10-Methenyltetrahydrofolate + NADPH (R01220, EC 1.5.1.5). Catalysed by methylenetetrahydrofolate dehydrogenase (NADP+) / methenyltetrahydrofolate cyclohydrolase: DPM13_09910.
3) 5,10-Methenyltetrahydrofolate <=> 10-Formyltetrahydrofolate. 5,10-Methenyltetrahydrofolate + H2O <=> 10-Formyltetrahydrofolate + H+ (R01655, EC 3.5.4.9). Catalysed by methylenetetrahydrofolate dehydrogenase (NADP+) / methenyltetrahydrofolate cyclohydrolase: DPM13_09910.
4) 10-Formyltetrahydrofolate => Tetrahydrofolate. Tetrahydrofolate + Formate + ATP <=> ADP + Orthophosphate + 10-Formyltetrahydrofolate (R00943, EC 6.3.4.3). Catalysed by formate--tetrahydrofolate ligase: DPM13_19270.

## Reaction sequence 2
1) L-Glutamate => gamma-L-Glutamyl-L-cysteine. ATP + L-Glutamate + L-Cysteine <=> ADP + Orthophosphate + gamma-L-Glutamyl-L-cysteine (R00894, EC 6.3.2.2). Catalysed by glutamate---cysteine ligase: DPM13_02680.
2) gamma-L-Glutamyl-L-cysteine => Glutathione. ATP + gamma-L-Glutamyl-L-cysteine + Glycine <=> ADP + Orthophosphate + Glutathione (R00497, EC 6.3.2.3). Catalysed by glutathione synthase: DPM13_00790.

## Reaction sequence 3 (genes listed for only part of it)
1) L-Glutamate => L-Glutamyl-tRNA(Glu). tRNA(Glu) + L-Glutamate + ATP <=> L-Glutamyl-tRNA(Glu) + Diphosphate + AMP (R05578, EC 6.1.1.17). Catalysed by glutamyl-tRNA synthetase: DPM13_02185.
2) L-Glutamyl-tRNA(Glu) => (S)-4-Amino-5-oxopentanoate. Reaction R04109.
3) (S)-4-Amino-5-oxopentanoate => 5-Aminolevulinate. Reaction R02272.
4) 5-Aminolevulinate => Porphobilinogen. 2 5-Aminolevulinate <=> Porphobilinogen + 2 H2O (R00036, EC 4.2.1.24). Catalysed by porphobilinogen synthase: DPM13_03950.
5) Porphobilinogen => Hydroxymethylbilane. 4 Porphobilinogen + H2O <=> Hydroxymethylbilane + 4 Ammonia (R00084, EC 2.5.1.61). Catalysed by hydroxymethylbilane synthase: DPM13_17310.
6) Hydroxymethylbilane => Uroporphyrinogen III. Reaction R03165.
7) Uroporphyrinogen III => Coproporphyrinogen III. Reaction R03197.
8) Coproporphyrinogen III => Protoporphyrinogen IX. Coproporphyrinogen III + Oxygen <=> Protoporphyrinogen IX + 2 CO2 + 2 H2O (R03220, EC 1.3.3.3). Catalysed by coproporphyrinogen III oxidase: DPM13_03225. Alternatively: Coproporphyrinogen III + 2 S-Adenosyl-L-methionine <=> Protoporphyrinogen IX + 2 CO2 + 2 L-Methionine + 2 5'-Deoxyadenosine (R06895, EC 1.3.98.3). Catalysed by oxygen-independent coproporphyrinogen III oxidase: hemN (DPM13_03305).
9) Protoporphyrinogen IX => Protoporphyrin. Protoporphyrinogen IX + 3 Acceptor <=> Protoporphyrin + 3 Reduced acceptor (R12605, EC 1.3.99.-). Catalysed by protoporphyrinogen IX oxidase: hemJ (DPM13_08025).
10) Protoporphyrin => Heme. Protoporphyrin + Fe2+ <=> Heme + 2 H+ (R00310, EC 4.98.1.1). Catalysed by protoporphyrin/coproporphyrin ferrochelatase: DPM13_10070.

## Reaction sequence 4 (genes listed for only part of it)
1) Malonyl-[acyl-carrier protein] => Malonyl-[acp] methyl ester. Reaction R09543.
2) Malonyl-[acp] methyl ester => 3-Ketoglutaryl-[acp] methyl ester. Reaction R10115.
3) 3-Ketoglutaryl-[acp] methyl ester => 3-Hydroxyglutaryl-[acp] methyl ester. 3-Ketoglutaryl-[acp] methyl ester + NADPH + H+ <=> 3-Hydroxyglutaryl-[acp] methyl ester + NADP+ (R10116, EC 1.1.1.100). Catalysed by 3-oxoacyl-[acyl-carrier protein] reductase: DPM13_06965.
4) 3-Hydroxyglutaryl-[acp] methyl ester => Enoylglutaryl-[acp] methyl ester. 3-Hydroxyglutaryl-[acp] methyl ester <=> Enoylglutaryl-[acp] methyl ester + H2O (R10117, EC 4.2.1.59). Catalysed by 3-hydroxyacyl-[acyl-carrier-protein] dehydratase: fabZ (DPM13_11285).
5) Enoylglutaryl-[acp] methyl ester => Glutaryl-[acp] methyl ester. Enoylglutaryl-[acp] methyl ester + NADPH + H+ <=> Glutaryl-[acp] methyl ester + NADP+ (R10118, EC 1.3.1.10). Catalysed by enoyl-[acyl-carrier protein] reductase I: DPM13_13750, DPM13_13990.
6) Glutaryl-[acp] methyl ester => 3-Ketopimeloyl-[acp] methyl ester. Reaction R10119.
7) 3-Ketopimeloyl-[acp] methyl ester => 3-Hydroxypimeloyl-[acp] methyl ester. 3-Ketopimeloyl-[acp] methyl ester + NADPH + H+ <=> 3-Hydroxypimeloyl-[acp] methyl ester + NADP+ (R10120, EC 1.1.1.100). Catalysed by 3-oxoacyl-[acyl-carrier protein] reductase: DPM13_06965.
8) 3-Hydroxypimeloyl-[acp] methyl ester => Enoylpimeloyl-[acp] methyl ester. 3-Hydroxypimeloyl-[acp] methyl ester <=> Enoylpimeloyl-[acp] methyl ester + H2O (R10121, EC 4.2.1.59). Catalysed by 3-hydroxyacyl-[acyl-carrier-protein] dehydratase: fabZ.
9) Enoylpimeloyl-[acp] methyl ester => Pimeloyl-[acyl-carrier protein] methyl ester. Enoylpimeloyl-[acp] methyl ester + NADPH + H+ <=> Pimeloyl-[acyl-carrier protein] methyl ester + NADP+ (R10122, EC 1.3.1.10). Catalysed by enoyl-[acyl-carrier protein] reductase I: DPM13_13750, DPM13_13990.
10) Pimeloyl-[acyl-carrier protein] methyl ester => Pimeloyl-[acyl-carrier protein]. Reaction R09725.

## Reaction sequence 5 (genes listed for only part of it)
1) D-Erythrose 4-phosphate <=> 4-Phospho-D-erythronate. Reaction R01825.
2) 4-Phospho-D-erythronate <=> 2-Oxo-3-hydroxy-4-phosphobutanoate. Reaction R04210.
3) 2-Oxo-3-hydroxy-4-phosphobutanoate <=> O-Phospho-4-hydroxy-L-threonine. Reaction R05085.
4) O-Phospho-4-hydroxy-L-threonine => 2-Amino-3-oxo-4-phosphonooxybutyrate. O-Phospho-4-hydroxy-L-threonine + NAD+ <=> 2-Amino-3-oxo-4-phosphonooxybutyrate + NADH + H+ (R05681, EC 1.1.1.262). Catalysed by 4-hydroxythreonine-4-phosphate dehydrogenase: DPM13_17155.
5) 2-Amino-3-oxo-4-phosphonooxybutyrate => 3-Amino-2-oxopropyl phosphate. 2-Amino-3-oxo-4-phosphonooxybutyrate <=> 3-Amino-2-oxopropyl phosphate + CO2 (R07406, EC 1.1.1.262). Catalysed by 4-hydroxythreonine-4-phosphate dehydrogenase: DPM13_17155.
6) 3-Amino-2-oxopropyl phosphate => Pyridoxine phosphate. 3-Amino-2-oxopropyl phosphate + 1-Deoxy-D-xylulose 5-phosphate <=> Pyridoxine phosphate + Orthophosphate + 2 H2O (R05838, EC 2.6.99.2). Catalysed by pyridoxine 5-phosphate synthase: DPM13_06330.
7) Pyridoxine phosphate => Pyridoxal phosphate. Pyridoxine phosphate + Oxygen <=> Hydrogen peroxide + Pyridoxal phosphate (R00278, EC 1.4.3.5). Catalysed by pyridoxamine 5'-phosphate oxidase: pdxH (DPM13_13995).

## Reaction sequence 6 (genes listed for only part of it)
1) GTP => (8S)-3',8-Cyclo-7,8-dihydroguanosine 5'-triphosphate. GTP + S-Adenosyl-L-methionine + Reduced acceptor <=> (8S)-3',8-Cyclo-7,8-dihydroguanosine 5'-triphosphate + 5'-Deoxyadenosine + L-Methionine + Acceptor (R09394, EC 4.1.99.22). Catalysed by GTP 3',8-cyclase: DPM13_14155.
2) (8S)-3',8-Cyclo-7,8-dihydroguanosine 5'-triphosphate => Precursor Z. (8S)-3',8-Cyclo-7,8-dihydroguanosine 5'-triphosphate + H2O <=> Precursor Z + Diphosphate (R11372, EC 4.6.1.17). Catalysed by cyclic pyranopterin monophosphate synthase: moaC (DPM13_13920).
3) Precursor Z => Molybdopterin. Precursor Z + 2 Thiocarboxy-[sulfur-carrier protein] <=> Molybdopterin + 2 Sulfur-carrier protein (R09395, EC 2.8.1.12). Catalysed by molybdopterin synthase catalytic subunit: DPM13_10445.
4) Molybdopterin => Adenylated molybdopterin. ATP + Molybdopterin <=> Diphosphate + Adenylated molybdopterin (R09726, EC 2.7.7.75). Catalysed by molybdopterin adenylyltransferase: DPM13_04570.
5) Adenylated molybdopterin => Molybdoenzyme molybdenum cofactor. Reaction R09735.

## Reaction sequence 7 (genes listed for only part of it)
1) UMP <=> UDP. ATP + UMP <=> ADP + UDP (R00158, EC 2.7.4.22). Catalysed by uridylate kinase: DPM13_17635.
2) UDP <=> UTP. Reaction R00156.
3) UTP => CTP. ATP + UTP + Ammonia <=> ADP + Orthophosphate + CTP (R00571, EC 6.3.4.2). Catalysed by CTP synthase: DPM13_02210. Alternatively: ATP + UTP + L-Glutamine + H2O <=> ADP + Orthophosphate + CTP + L-Glutamate (R00573, EC 6.3.4.2). Catalysed by CTP synthase: DPM13_02210.
4) CTP <=> CDP. Reaction R00570.

## Reaction sequence 8 (genes listed for only part of it)
1) Pantothenate => D-4'-Phosphopantothenate. ATP + Pantothenate <=> ADP + D-4'-Phosphopantothenate (R03018, EC 2.7.1.33). Catalysed by type III pantothenate kinase: DPM13_14285.
2) D-4'-Phosphopantothenate => (R)-4'-Phosphopantothenoyl-L-cysteine. Reaction R04230 or R04231.
3) (R)-4'-Phosphopantothenoyl-L-cysteine => Pantetheine 4'-phosphate. Reaction R03269.
4) Pantetheine 4'-phosphate => Dephospho-CoA. ATP + Pantetheine 4'-phosphate <=> Diphosphate + Dephospho-CoA (R03035, EC 2.7.7.3). Catalysed by pantetheine-phosphate adenylyltransferase: DPM13_02410.
5) Dephospho-CoA => CoA. ATP + Dephospho-CoA <=> ADP + CoA (R00130, EC 2.7.1.24). Catalysed by dephospho-CoA kinase: coaE (DPM13_07740).

## Reaction sequence 9 (genes listed for only part of it)
1) IMP => N6-(1,2-Dicarboxyethyl)-AMP. Reaction R01135.
2) N6-(1,2-Dicarboxyethyl)-AMP => AMP. N6-(1,2-Dicarboxyethyl)-AMP <=> Fumarate + AMP (R01083, EC 4.3.2.2). Catalysed by adenylosuccinate lyase: DPM13_02280.
3) AMP => ADP. ATP + AMP <=> 2 ADP (R00127, EC 2.7.4.3). Catalysed by adenylate kinase: DPM13_06030.
4) ADP => ATP. Reaction R00331.

## Further reactions
* Uroporphyrinogen III => Precorrin 2. 2 S-Adenosyl-L-methionine + Uroporphyrinogen III <=> 2 S-Adenosyl-L-homocysteine + Precorrin 2 (R03194, EC 2.1.1.107). Catalysed by uroporphyrin-III C-methyltransferase: cobA (DPM13_10225).
* Hydrogenobyrinate a,c diamide => Cob(II)yrinate a,c diamide. Hydrogenobyrinate a,c diamide + Cobalt ion + ATP + H2O <=> Cob(II)yrinate a,c diamide + Orthophosphate + ADP + H+ (R05227, EC 6.6.1.2). Catalysed by cobaltochelatase CobS: cobS (DPM13_04195).
* 2,5-Diamino-6-(5-phospho-D-ribosylamino)pyrimidin-4(3H)-one => 5-Amino-6-(5'-phosphoribosylamino)uracil. 2,5-Diamino-6-(5-phospho-D-ribosylamino)pyrimidin-4(3H)-one + H2O <=> 5-Amino-6-(5'-phosphoribosylamino)uracil + Ammonia (R03459, EC 3.5.4.26). Catalysed by diaminohydroxyphosphoribosylaminopyrimidine deaminase / 5-amino-6-(5-phosphoribosylamino)uracil reductase: ribD (DPM13_19180).
* 5-Amino-6-(5'-phosphoribosylamino)uracil => 5-Amino-6-(5'-phospho-D-ribitylamino)uracil. 5-Amino-6-(5'-phospho-D-ribitylamino)uracil + NADP+ <=> 5-Amino-6-(5'-phosphoribosylamino)uracil + NADPH + H+ (R03458, EC 1.1.1.193). Catalysed by diaminohydroxyphosphoribosylaminopyrimidine deaminase / 5-amino-6-(5-phosphoribosylamino)uracil reductase: ribD.
* 5-Amino-6-(1-D-ribitylamino)uracil + L-3,4-Dihydroxybutan-2-one 4-phosphate => 6,7-Dimethyl-8-(D-ribityl)lumazine. 5-Amino-6-(1-D-ribitylamino)uracil + L-3,4-Dihydroxybutan-2-one 4-phosphate <=> 6,7-Dimethyl-8-(D-ribityl)lumazine + 2 H2O + Orthophosphate (R04457, EC 2.5.1.78). Catalysed by 6,7-dimethyl-8-ribityllumazine synthase: DPM13_19150.
* 6,7-Dimethyl-8-(D-ribityl)lumazine => Riboflavin. 2 6,7-Dimethyl-8-(D-ribityl)lumazine <=> Riboflavin + 5-Amino-6-(1-D-ribitylamino)uracil (R00066, EC 2.5.1.9). Catalysed by riboflavin synthase: DPM13_19160.
* Riboflavin => FMN. ATP + Riboflavin <=> ADP + FMN (R00549, EC 2.7.1.26). Catalysed by riboflavin kinase / FMN adenylyltransferase: DPM13_00210.
* FMN => FAD. ATP + FMN <=> Diphosphate + FAD (R00161, EC 2.7.7.2). Catalysed by riboflavin kinase / FMN adenylyltransferase: DPM13_00210.
* 4-Amino-5-hydroxymethyl-2-methylpyrimidine diphosphate + 2-(2-Carboxy-4-methylthiazol-5-yl)ethyl phosphate => Thiamin monophosphate. 4-Amino-5-hydroxymethyl-2-methylpyrimidine diphosphate + 2-(2-Carboxy-4-methylthiazol-5-yl)ethyl phosphate <=> Thiamin monophosphate + Diphosphate + CO2 (R10712, EC 2.5.1.3). Catalysed by thiamine-phosphate pyrophosphorylase: DPM13_08145, DPM13_17695.
* 4-Hydroxybenzoate + all-trans-Polyprenyl diphosphate => 4-Hydroxy-3-polyprenylbenzoate. all-trans-Polyprenyl diphosphate + 4-Hydroxybenzoate <=> 4-Hydroxy-3-polyprenylbenzoate + Diphosphate (R05000, EC 2.5.1.39). Catalysed by 4-hydroxybenzoate polyprenyltransferase: ubiA (DPM13_10920).
* 2-Polyprenyl-6-hydroxyphenol => 2-Polyprenyl-6-methoxyphenol. 2-Polyprenyl-6-hydroxyphenol + S-Adenosyl-L-methionine <=> 2-Polyprenyl-6-methoxyphenol + S-Adenosyl-L-homocysteine (R08769, EC 2.1.1.222). Catalysed by 2-polyprenyl-6-hydroxyphenyl methylase / 3-demethylubiquinone-9 3-methyltransferase: DPM13_10040.
* 3-Demethylubiquinol => Ubiquinol. S-Adenosyl-L-methionine + 3-Demethylubiquinol <=> S-Adenosyl-L-homocysteine + Ubiquinol (R12657, EC 2.1.1.64). Catalysed by 2-polyprenyl-6-hydroxyphenyl methylase / 3-demethylubiquinone-9 3-methyltransferase: DPM13_10040.
* Adenosyl cobyrinate a,c diamide => Adenosyl cobyrinate hexaamide. Adenosyl cobyrinate a,c diamide + 4 L-Glutamine + 4 ATP + 4 H2O <=> Adenosyl cobyrinate hexaamide + 4 L-Glutamate + 4 Orthophosphate + 4 ADP (R05225, EC 6.3.5.10). Catalysed by adenosylcobyric acid synthase: DPM13_02200.
* Dimethylbenzimidazole => N1-(5-Phospho-alpha-D-ribosyl)-5,6-dimethylbenzimidazole. Nicotinate D-ribonucleotide + Dimethylbenzimidazole <=> Nicotinate + N1-(5-Phospho-alpha-D-ribosyl)-5,6-dimethylbenzimidazole + H+ (R04148, EC 2.4.2.21). Catalysed by nicotinate-nucleotide--dimethylbenzimidazole phosphoribosyltransferase: cobT (DPM13_19215).
* N1-(5-Phospho-alpha-D-ribosyl)-5,6-dimethylbenzimidazole => alpha-Ribazole. N1-(5-Phospho-alpha-D-ribosyl)-5,6-dimethylbenzimidazole + H2O <=> alpha-Ribazole + Orthophosphate (R04594, EC 3.1.3.73). Catalysed by alpha-ribazole phosphatase: DPM13_17320.
* Coproporphyrin III => Fe-coproporphyrin III. Fe-coproporphyrin III + 2 H+ <=> Coproporphyrin III + Fe2+ (R11329, EC 4.99.1.9). Catalysed by protoporphyrin/coproporphyrin ferrochelatase: DPM13_10070.
* Nicotinate D-ribonucleotide => Deamino-NAD+. ATP + Nicotinate D-ribonucleotide <=> Diphosphate + Deamino-NAD+ (R03005, EC 2.7.7.18). Catalysed by nicotinate-nucleotide adenylyltransferase: DPM13_19265.
* Deamino-NAD+ => NAD+. ATP + Deamino-NAD+ + Ammonia <=> AMP + Diphosphate + NAD+ (R00189, EC 6.3.1.5). Catalysed by NAD+ synthase: nadE (DPM13_07245).
* Glycine => Iminoglycine. Glycine + Oxygen <=> Iminoglycine + Hydrogen peroxide (R07463, EC 1.4.3.19). Catalysed by glycine oxidase: DPM13_10420.
* Glycine => 5-Aminolevulinate. Succinyl-CoA + Glycine <=> 5-Aminolevulinate + CoA + CO2 (R00830, EC 2.3.1.37). Catalysed by 5-aminolevulinate synthase: hemA (DPM13_01890).
* Dihydropteroate => Dihydrofolate. ATP + Dihydropteroate + L-Glutamate <=> ADP + Orthophosphate + Dihydrofolate (R02237, EC 6.3.2.12, 6.3.2.17). Catalysed by dihydrofolate synthase / folylpolyglutamate synthase: DPM13_12100.
* Dihydrofolate <=> Tetrahydrofolate. Tetrahydrofolate + NAD+ <=> Dihydrofolate + NADH + H+ (R00936, EC 1.5.1.3). Catalysed by dihydrofolate reductase: DPM13_14495.
* Dihydrofolate <=> Tetrahydrofolate. Tetrahydrofolate + NADP+ <=> Dihydrofolate + NADPH + H+ (R00939, EC 1.5.1.3). Catalysed by dihydrofolate reductase: DPM13_14495.
* D-Glucose 1-phosphate => UDP-glucose. UTP + D-Glucose 1-phosphate <=> Diphosphate + UDP-glucose (R00289, EC 2.7.7.9). Catalysed by UTP--glucose-1-phosphate uridylyltransferase: DPM13_10530.
* UDP-glucose => UDP-glucuronate. UDP-glucose + H2O + 2 NAD+ <=> UDP-glucuronate + 2 NADH + 2 H+ (R00286, EC 1.1.1.22). Catalysed by UDPglucose 6-dehydrogenase: DPM13_08170.
* L-Glutamine => Carbamoyl phosphate. 2 ATP + L-Glutamine + HCO3- + H2O <=> 2 ADP + Orthophosphate + L-Glutamate + Carbamoyl phosphate (R00575, EC 6.3.5.5). Catalysed by carbamoyl-phosphate synthase small subunit: DPM13_13365.
* Carbamoyl phosphate => N-Carbamoyl-L-aspartate. Carbamoyl phosphate + L-Aspartate <=> Orthophosphate + N-Carbamoyl-L-aspartate (R01397, EC 2.1.3.2). Catalysed by aspartate carbamoyltransferase catalytic subunit: pyrB (DPM13_10230).
* (S)-Dihydroorotate => Orotate. (S)-Dihydroorotate + Quinone <=> Orotate + Hydroquinone (R01868, EC 1.3.5.2). Catalysed by dihydroorotate dehydrogenase: DPM13_02880.
* Orotate + 5-Phospho-alpha-D-ribose 1-diphosphate => Orotidine 5'-phosphate. Orotidine 5'-phosphate + Diphosphate <=> Orotate + 5-Phospho-alpha-D-ribose 1-diphosphate (R01870, EC 2.4.2.10). Catalysed by orotate phosphoribosyltransferase: DPM13_02375.
* L-Valine <=> 3-Methyl-2-oxobutanoic acid. L-Valine + 2-Oxoglutarate <=> 3-Methyl-2-oxobutanoic acid + L-Glutamate (R01214, EC 2.6.1.42). Catalysed by branched-chain amino acid aminotransferase: DPM13_09975.
* 3-Aminopropanal => beta-Alanine. 3-Aminopropanal + NAD+ + H2O <=> beta-Alanine + NADH + H+ (R00904, EC 1.2.1.3). Catalysed by aldehyde dehydrogenase (NAD+): DPM13_11240.
* Phylloquinone => Phylloquinol. Phylloquinone + NADH + H+ <=> Phylloquinol + NAD+ (R03816, EC 1.6.5.2). Catalysed by NAD(P)H dehydrogenase (quinone): DPM13_13115.
* Heme => Heme O. Heme + H2O + trans,trans-Farnesyl diphosphate <=> Heme O + Diphosphate (R07411, EC 2.5.1.141). Catalysed by heme o synthase: DPM13_13460.
* Heme O => Heme A. Heme O + H2O + 2 Acceptor <=> Heme A + 2 Reduced acceptor (R07412, EC 1.17.99.9). Catalysed by heme a synthase: DPM13_17685.
* GTP => 7,8-Dihydroneopterin 3'-triphosphate. GTP + H2O <=> 7,8-Dihydroneopterin 3'-triphosphate + Formate (R00424, EC 3.5.4.16). Catalysed by GTP cyclohydrolase IB: DPM13_13105.
* 4-Methyl-5-(2-phosphooxyethyl)thiazole + 4-Amino-5-hydroxymethyl-2-methylpyrimidine diphosphate => Thiamin monophosphate. 4-Amino-5-hydroxymethyl-2-methylpyrimidine diphosphate + 4-Methyl-5-(2-phosphooxyethyl)thiazole <=> Diphosphate + Thiamin monophosphate (R03223, EC 2.5.1.3). Catalysed by thiamine-phosphate pyrophosphorylase: DPM13_08145, DPM13_17695.
* Menaquinone => Menaquinol. Menaquinone + H+ + NADH <=> Menaquinol + NAD+ (R02964, EC 1.6.5.2). Catalysed by NAD(P)H dehydrogenase (quinone): DPM13_13115.
* Dihydrofolate <=> Folate. Dihydrofolate + NAD+ <=> Folate + NADH + H+ (R02235, EC 1.5.1.3). Catalysed by dihydrofolate reductase: DPM13_14495.
* Folate => Tetrahydrofolate. Tetrahydrofolate + 2 NAD+ <=> Folate + 2 NADH + 2 H+ (R00937, EC 1.5.1.3). Catalysed by dihydrofolate reductase: DPM13_14495.
* Tetrahydrofolate <=> THF-L-glutamate. ATP + Tetrahydrofolate + L-Glutamate <=> ADP + Orthophosphate + THF-L-glutamate (R00942, EC 6.3.2.17). Catalysed by dihydrofolate synthase / folylpolyglutamate synthase: DPM13_12100.
* Folate => Tetrahydrofolate. Tetrahydrofolate + 2 NADP+ <=> Folate + 2 NADPH + 2 H+ (R00940, EC 1.5.1.3). Catalysed by dihydrofolate reductase: DPM13_14495.
* Dihydrofolate <=> Folate. Dihydrofolate + NADP+ <=> Folate + NADPH + H+ (R02236, EC 1.5.1.3). Catalysed by dihydrofolate reductase: DPM13_14495.
* Thiamine => 5-(2-Hydroxyethyl)-4-methylthiazole + 4-Amino-5-hydroxymethyl-2-methylpyrimidine. Thiamine + H2O <=> 4-Amino-5-hydroxymethyl-2-methylpyrimidine + 5-(2-Hydroxyethyl)-4-methylthiazole + H+ (R02133, EC 3.5.99.2). Catalysed by thiaminase (transcriptional activator TenA): DPM13_00135, DPM13_08130.
* Enzyme N6-(dihydrolipoyl)lysine <=> Enzyme N6-(lipoyl)lysine. Enzyme N6-(dihydrolipoyl)lysine + NAD+ <=> Enzyme N6-(lipoyl)lysine + NADH + H+ (R07618, EC 1.8.1.4). Catalysed by dihydrolipoyl dehydrogenase: lpdA (DPM13_11725).
* Pyridoxal <=> Pyridoxal phosphate. ATP + Pyridoxal <=> ADP + Pyridoxal phosphate (R00174, EC 2.7.1.35). Catalysed by pyridoxine kinase: DPM13_14690.
* Nicotinamide => Nicotinate. Nicotinamide + H2O <=> Nicotinate + Ammonia (R01268, EC 3.5.1.19). Catalysed by nicotinamidase/pyrazinamidase: DPM13_05675.
* Nicotinate => Nicotinate D-ribonucleotide. Nicotinate D-ribonucleotide + Diphosphate + ADP + Orthophosphate <=> Nicotinate + 5-Phospho-alpha-D-ribose 1-diphosphate + ATP + H2O + H+ (R01724, EC 6.3.4.21). Catalysed by nicotinate phosphoribosyltransferase: pncB (DPM13_05670).
* Pyridoxine <=> Pyridoxine phosphate. ATP + Pyridoxine <=> ADP + Pyridoxine phosphate (R01909, EC 2.7.1.35). Catalysed by pyridoxine kinase: DPM13_14690.
* L-Cysteine => [Enzyme]-S-sulfanylcysteine. [Enzyme]-cysteine + L-Cysteine <=> [Enzyme]-S-sulfanylcysteine + L-Alanine (R07460, EC 2.8.1.7). Catalysed by cysteine desulfurase: DPM13_01515.
* 7,8-Dihydrobiopterin => Tetrahydrobiopterin. Tetrahydrobiopterin + NADP+ <=> 7,8-Dihydrobiopterin + NADPH + H+ (R11765, EC 1.5.1.3). Catalysed by dihydrofolate reductase: DPM13_14495.
* THF-polyglutamate <=> THF-polyglutamate. ATP + THF-polyglutamate(n) + L-Glutamate <=> ADP + Orthophosphate + THF-polyglutamate(n+1) (R04241, EC 6.3.2.17). Catalysed by dihydrofolate synthase / folylpolyglutamate synthase: DPM13_12100.

## Other genes on the map
* folK (DPM13_01940): 2-amino-4-hydroxy-6-hydroxymethyldihydropteridine diphosphokinase [K00950; EC 2.7.6.3]

Name of this pathway: Biosynthesis of cofactors - Paracoccus mutanolyticus
KEGG pathway pmut01240
Class: Pathway map

## Modules complete in this genome
* C1-unit interconversion, prokaryotes (M00140)
* Glutathione biosynthesis, glutamate => glutathione (M00118)
